One subsystem of AGORA2 Staphylococcus aureus subsp aureus CIG1057, a genome-scale metabolic model of Staphylococcus aureus subsp aureus CIG1057, version 2.01: 33 reactions and 33 genes.

1. 6-phospho-beta-glucosidase, EC 3.2.1.86
   Water + Salicin 6-phosphate -> 2-(Hydroxymethyl)phenol + D-Glucose 6-phosphate  (cytosol)
   Genes: SACIG1057_RS08375

2. alpha-D-Glucose 6-phosphate ketol-isomerase, EC 5.3.1.9
   D-Glucose 6-phosphate <-> beta-D-glucose 6-phosphate  (cytosol)
   Genes: SACIG1057_RS11735

3. beta-D-Glucose 6-phosphate ketol-isomerase, EC 5.3.1.9
   beta-D-glucose 6-phosphate <-> D-Fructose 6-phosphate  (cytosol)
   Genes: SACIG1057_RS11735

4. Phosphofructokinase, EC 2.7.1.11
   ATP + D-Fructose 6-phosphate -> ADP + D-Fructose 1,6-bisphosphate + proton  (cytosol)
   Genes: 931432.3.2502_22.peg

5. Fructose-Bisphosphate Aldolase, EC 4.1.2.13
   D-Fructose 1,6-bisphosphate <-> Dihydroxyacetone phosphate + Glyceraldehyde 3-phosphate  (cytosol)
   Genes: 931432.3.2750_5.peg or 931432.3.436_4.peg

6. Triose-Phosphate Isomerase, EC 5.3.1.1
   Dihydroxyacetone phosphate <-> Glyceraldehyde 3-phosphate  (cytosol)
   Genes: 931432.3.1274_45.peg

7. Glyceraldehyde-3-Phosphate Dehydrogenase, EC 1.2.1.12, 1.2.1.59
   Glyceraldehyde 3-phosphate + Nicotinamide adenine dinucleotide + hydrogenphosphate <-> 3-Phospho-D-glyceroyl phosphate + proton + Nicotinamide adenine dinucleotide - reduced  (cytosol)

8. Acylphosphatase, EC 3.6.1.7
   3-Phospho-D-glyceroyl phosphate + Water -> 3-Phospho-D-glycerate + proton + hydrogenphosphate  (cytosol)
   Genes: SACIG1057_RS15220

9. Phosphoglycerate Kinase, EC 2.7.2.3
   3-Phospho-D-glycerate + ATP <-> 3-Phospho-D-glyceroyl phosphate + ADP  (cytosol)
   Genes: 931432.3.1273_30.peg

10. D-Glyceraldehyde-3-phosphate:NADP+ oxidoreductase(phosphorylating), EC 1.2.1.13, 1.2.1.59
   Glyceraldehyde 3-phosphate + Nicotinamide adenine dinucleotide phosphate + hydrogenphosphate <-> 3-Phospho-D-glyceroyl phosphate + proton + Nicotinamide adenine dinucleotide phosphate - reduced  (cytosol)
   Genes: 931432.3.1694_12.peg or 931432.3.2491_15.peg

11. Phosphoglycerate Mutase, EC 5.4.2.1, 5.4.2.11, 5.4.2.12
   D-Glycerate 2-phosphate <-> 3-Phospho-D-glycerate  (cytosol)
   Genes: 931432.3.1275_34.peg or 931432.3.251_33.peg

12. Fructose-Bisphosphatase, EC 3.1.3.11
   D-Fructose 1,6-bisphosphate + Water -> D-Fructose 6-phosphate + hydrogenphosphate  (cytosol)
   Genes: 931432.3.344_9.peg

13. Glucose-6-Phosphate Isomerase, EC 5.3.1.9
   D-Glucose 6-phosphate <-> D-Fructose 6-phosphate  (cytosol)
   Genes: 931432.3.1453_27.peg

14. Phosphoglucomutase, EC 5.4.2.2, 5.4.2.5, 5.4.2.8
   D-Glucose 1-phosphate <-> D-Glucose 6-phosphate  (cytosol)

15. Salicin 6 phosphate glucohydrolase, EC 3.2.1.86
   Water + Salicin 6-phosphate -> 2-(Hydroxymethyl)phenol + beta-D-glucose 6-phosphate  (cytosol)
   Genes: SACIG1057_RS08375

16. Arbutin 6-phosphate glucohydrolase, EC 3.2.1.86
   Arbutin 6-phosphate + Water -> D-Glucose 6-phosphate + Hydroquinone  (cytosol)
   Genes: SACIG1057_RS08375

17. Arbutin 6-phosphate glucohydrolase, EC 3.2.1.86
   Arbutin 6-phosphate + Water -> beta-D-glucose 6-phosphate + Hydroquinone  (cytosol)
   Genes: SACIG1057_RS08375

18. alcohol dehydrogenase (ethanol), EC 1.1.1.1, 1.1.1.71
   Ethanol + Nicotinamide adenine dinucleotide <-> Acetaldehyde + proton + Nicotinamide adenine dinucleotide - reduced  (cytosol)
   Genes: SACIG1057_RS10020 or SACIG1057_RS07820

19. Aldehyde Dehydrogenase (Acetaldehyde, NAD), EC 1.2.1.3, 1.2.1.5
   Acetaldehyde + Water + Nicotinamide adenine dinucleotide -> Acetate + 2 proton + Nicotinamide adenine dinucleotide - reduced  (cytosol)
   Genes: SACIG1057_RS12885 or SACIG1057_RS18170

20. Acetyl Coenzyme A Synthetase, EC 6.2.1.1
   Acetate + ATP + Coenzyme A -> Acetyl-CoA + AMP + Diphosphate  (cytosol)
   Genes: SACIG1057_RS17145

21. pyruvate dehydrogenase (dihydrolipoamide) reversible, EC 2.3.1.12
   S-Acetyldihydrolipoamide + Coenzyme A <-> Acetyl-CoA + dihydrolipoamide  (cytosol)
   Genes: SACIG1057_RS12370

22. pyruvate dehydrogenase (dihydrolipoamide dehydrogenase), EC 1.8.1.4
   dihydrolipoamide + Nicotinamide adenine dinucleotide -> proton + lipoamide + Nicotinamide adenine dinucleotide - reduced  (cytosol)
   Genes: SACIG1057_RS16075 or SACIG1057_RS12375 or SACIG1057_RS09965

23. Thiamin diphosphate carboxylase
   Acetaldehyde + Thiamine diphosphate <-> Hydroxy ethyl Thiamin diphosphate  (cytosol)
   Genes: SACIG1057_RS08005

24. aldehyde dehydrogenase D glyceraldehyde NAD
   D-Glyceraldehyde + Water + Nicotinamide adenine dinucleotide -> D-glycerate + 2 proton + Nicotinamide adenine dinucleotide - reduced  (cytosol)
   Genes: SACIG1057_RS12885 or SACIG1057_RS18170

25. 6-phospho-beta-glucosidase, EC 3.2.1.86
   6-Phospho-beta-D-glucosyl-(1,4)-D-glucose + Water -> D-Glucose 6-phosphate + D-glucose  (cytosol)
   Genes: SACIG1057_RS08375

26. aldose 1-epimerase (glucose), reversible, EC 5.1.3.3
   beta D-glucose <-> D-glucose  (cytosol)
   Genes: SACIG1057_RS05315

27. Hexokinase (D-Glucose:ATP), EC 2.7.1.1, 2.7.1.2
   ATP + D-glucose -> ADP + D-Glucose 6-phosphate + proton  (cytosol)
   Genes: SACIG1057_RS16215

28. Enolase, EC 4.2.1.11
   D-Glycerate 2-phosphate <-> Water + Phosphoenolpyruvate  (cytosol)
   Genes: 931432.3.1276_3.peg

29. Pyruvate Kinase, EC 2.7.1.40
   ADP + proton + Phosphoenolpyruvate -> ATP + Pyruvate  (cytosol)
   Genes: 931432.3.2501_36.peg

30. L-Lactate Dehydrogenase, EC 1.1.1.27
   L-lactate + Nicotinamide adenine dinucleotide <-> proton + Nicotinamide adenine dinucleotide - reduced + Pyruvate  (cytosol)
   Genes: SACIG1057_RS06590 or SACIG1057_RS08250

31. fructose-1-phosphate kinase, EC 2.7.1.56
   ATP + D-Fructose 1-phosphate -> ADP + D-Fructose 1,6-bisphosphate + proton  (cytosol)
   Genes: SACIG1057_RS04615 and SACIG1057_RS10475

32. ATPD-glucose 6-phosphotransferase, EC 2.7.1.1
   ATP + beta D-glucose -> ADP + beta-D-glucose 6-phosphate + proton  (cytosol)
   Genes: SACIG1057_RS16215

33. Phosphofructokinase, EC 2.7.1.11
   ATP + D-Tagatose 6-phosphate -> ADP + proton + D-Tagatose 1,6-biphosphate  (cytosol)
   Genes: (SACIG1057_RS10475 and SACIG1057_RS04615) or SACIG1057_RS16970

Genes: SACIG1057_RS08375, SACIG1057_RS17145, SACIG1057_RS15220, SACIG1057_RS10020, SACIG1057_RS07820, SACIG1057_RS12885, SACIG1057_RS18170, 931432.3.1276_3.peg, 931432.3.2750_5.peg, 931432.3.436_4.peg, 931432.3.344_9.peg, SACIG1057_RS04615, SACIG1057_RS10475, SACIG1057_RS11735, SACIG1057_RS05315, 931432.3.1694_12.peg, 931432.3.2491_15.peg, SACIG1057_RS16215, SACIG1057_RS06590, SACIG1057_RS08250, SACIG1057_RS12370, SACIG1057_RS16075, SACIG1057_RS12375, SACIG1057_RS09965, 931432.3.2502_22.peg, SACIG1057_RS16970, 931432.3.1453_27.peg, 931432.3.1273_30.peg, 931432.3.1275_34.peg, 931432.3.251_33.peg, 931432.3.2501_36.peg, SACIG1057_RS08005, 931432.3.1274_45.peg

Subsystem: Glycolysis/gluconeogenesis